UDP-N-acetyl-D-glucosamine biosynthesis II in Bilophila wadsworthia ATCC 49260
Subsystem of Generated by homology with MetaCyc database (JunGeng/Microbiota-D3), a genome-scale metabolic model of Bilophila wadsworthia ATCC 49260. It holds 3 reactions and 3 genes.

reaction | equation | compartment | EC | gene rule | PMID
PGLUCISOM-RXN: phosphohexose isomerase;phosphoglucose isomerase;glucose-6-phosphate isomerase;Glucose-6-phosphate isomerase;glucose 6-phosphate isomerase | D-glucose-6-phosphate <-> beta-D-fructofuranose 6-phosphate | system | 5.3.1.9 | WP_029436417.1 | -
L-GLN-FRUCT-6-P-AMINOTRANS-RXN: glutamine:fructose-6-phosphate amidotransferase;D-glucosamine-6-phosphate synthase;glutaminemdashfructose-6-phosphate transaminase;glucosamine:fructose-6-phosphate aminotransferase;L-glutaminemdashD-fructose-6-phosphate aminotransferase;glucosamine-fructose-6-phosphate aminotransferase | beta-D-fructofuranose 6-phosphate + L-glutamine <-> D-Glucosamine phosphate + L-glutamate | system | 2.6.1.16 | WP_029436813.1 | -
NAG1P-URIDYLTRANS-RXN: UDP-N-acetylglucosamine pyrophosphorylase;N-acetylglucosamine-1-phosphate uridylyltransferase;N-acetylglucosamine-1-phosphate uridyltransferase;UDP-N-acetylglucosamine diphosphorylase | N-acetyl-alpha-D-glucosamine 1-phosphate + H+ + UTP -> diphosphate + UDP-N-acetyl-alpha-D-glucosamine | system | 2.7.7.23 | WP_029436712.1 | -